AGORA2 Acinetobacter baumannii AA 014: Folate metabolism
Organism: Acinetobacter baumannii AA 014
24 reactions and 21 genes.

reaction | equation | compartment | EC | gene rule | PMID
4-amino-4-deoxychorismate synthase | chorismate + L-glutamine -> 4-amino-4-deoxychorismate + L-glutamate | cytosol | 2.6.1.85 | 903937.3.3337_21.peg or 903937.3.608_22.peg | -
4-aminobenzoate synthase | 4-amino-4-deoxychorismate -> 4-Aminobenzoate + proton + Pyruvate | cytosol | 4.1.3.38 | 903937.3.1981.peg | -
dihydropteroate synthase | 2-Amino-4-hydroxy-6-hydroxymethyl-7,8-dihydropteridine + 4-Aminobenzoate -> Dihydropteroate + Water | cytosol | 2.5.1.15 | ACINAA014_RS14965 | -
dihydrofolate synthase | ATP + Dihydropteroate + L-glutamate -> ADP + 7,8-Dihydrofolate + proton + hydrogenphosphate | cytosol | 6.3.2.12 | 903937.3.1392_11_19.peg | -
dihydrofolate reductase | 7,8-Dihydrofolate + Nicotinamide adenine dinucleotide phosphate <-> Folate + Nicotinamide adenine dinucleotide phosphate - reduced | cytosol | 1.5.1.3 | ACINAA014_RS05155 | -
Dihydrofolate Reductase | 7,8-Dihydrofolate + proton + Nicotinamide adenine dinucleotide phosphate - reduced <-> Nicotinamide adenine dinucleotide phosphate + 5,6,7,8-Tetrahydrofolate | cytosol | 1.5.1.3 | 903937.3.141_12.peg or 903937.3.898_12.peg | -
TetrahydrofolateL-glutamate gamma-ligase (ADP-forming) | ATP + L-glutamate + 5,6,7,8-Tetrahydrofolate -> ADP + proton + hydrogenphosphate + Tetrahydrofolyl-[Glu](2) | cytosol | 6.3.2.17 | 903937.3.1392_11_19.peg | -
dihydropteroate synthase | 2-Amino-4-hydroxy-6-hydroxymethyl-7,8-dihydropteridine diphosphate + 4-Aminobenzoate -> Dihydropteroate + Diphosphate | cytosol | 2.5.1.15 | 903937.3.2105.peg | -
Folylpolyglutamate Synthetase (10Fthf) | 10-Formyltetrahydrofolate + ATP + 4 L-glutamate -> 10-formyltetrahydrofolate-[Glu](5) + ADP + 3 Water + proton + hydrogenphosphate | cytosol | 6.3.2.17 | ACINAA014_RS11425 and ACINAA014_RS11425 | -
alkaline phosphatase (Dihydroneopterin) | 7,8-dihydroneopterin 3-triphosphate(4-) + 3 Water -> Dihydroneopterin + 2 proton + 3 hydrogenphosphate | cytosol | 3.1.3.1 | ACINAA014_RS05190 | -
dihydroneopterin aldolase | Dihydroneopterin -> 2-Amino-4-hydroxy-6-hydroxymethyl-7,8-dihydropteridine + glycolaldehyde | cytosol | 4.1.2.25 | 903937.3.3112_7.peg | -
2-amino-4-hydroxy-6-hydroxymethyldihydropteridine diphosphokinase | 2-Amino-4-hydroxy-6-hydroxymethyl-7,8-dihydropteridine + ATP -> 2-Amino-4-hydroxy-6-hydroxymethyl-7,8-dihydropteridine diphosphate + AMP + proton | cytosol | 2.7.6.3 | 903937.3.245.peg or 903937.3.3111.peg | -
Meso-diaminopimelate D-dehydrogenase | meso-2,6-Diaminoheptanedioate + Water + Nicotinamide adenine dinucleotide phosphate <-> proton + L-2-Amino-6-oxopimelate + Nicotinamide adenine dinucleotide phosphate - reduced + Ammonium | cytosol | 1.4.1.16 | 903937.3.2052.peg | -
Dihydroneopterin triphosphate pyrophosphatase | 7,8-dihydroneopterin 3-triphosphate(4-) + Water -> Dihydroneopterin monophosphate + proton + Diphosphate | cytosol | 3.6.1.- | - | -
Dihydroneopterin monophosphate dephosphorylase | Dihydroneopterin monophosphate + Water -> Dihydroneopterin + hydrogenphosphate | cytosol | 3.6.1.- | - | -
5-Formethyltetrahydrofolate Cyclo-Ligase | 5-formyltetrahydrofolate(2-) + ATP -> ADP + 5,10-Methenyltetrahydrofolate + hydrogenphosphate | cytosol | 6.3.3.2 | ACINAA014_RS16570 | -
Methenyltetrahydrofolate Cyclohydrolase | Water + 5,10-Methenyltetrahydrofolate <-> 10-Formyltetrahydrofolate + proton | cytosol | 3.5.4.9 | ACINAA014_RS14930 and ACINAA014_RS14930 | -
formyltetrahydrofolate deformylase | 10-Formyltetrahydrofolate + Water -> Formate + proton + 5,6,7,8-Tetrahydrofolate | cytosol | 3.5.1.10 | ACINAA014_RS05125 | -
Methylenetetrahydrofolate Dehydrogenase (NADP) | 5,10-Methylenetetrahydrofolate + Nicotinamide adenine dinucleotide phosphate <-> 5,10-Methenyltetrahydrofolate + Nicotinamide adenine dinucleotide phosphate - reduced | cytosol | 1.5.1.5 | ACINAA014_RS14930 and ACINAA014_RS14930 | -
methylenetetrahydrofolate reductase NADPH2 | 5-Methyltetrahydrofolate + Nicotinamide adenine dinucleotide phosphate <-> 2 proton + 5,10-Methylenetetrahydrofolate + Nicotinamide adenine dinucleotide phosphate - reduced | cytosol | 1.5.1.20 | ACINAA014_RS07045 or ACINAA014_RS20830 | -
GTP 7, 8-8, 9-Dihydrolase | GTP + Water -> Formamidopyrimidine nucleoside triphosphate | cytosol | 3.5.4.16 | ACINAA014_RS20970 | -
Formamidopyrimidine Nucleoside Triphosphate 7, 8-8, 9-Dihydrolase | Formamidopyrimidine nucleoside triphosphate + Water -> 2,5-Diaminopyrimidine nucleoside triphosphate + Formate + proton | cytosol | 3.5.4.16 | ACINAA014_RS20970 | -
GTP 7, 8-8, 9-Dihydrolase | 2,5-Diaminopyrimidine nucleoside triphosphate -> 2,5-Diamino-6-(5-triphosphoryl-3,4-trihydroxy-2-oxopentyl)- amino-4-oxopyrimidine | cytosol | 3.5.4.16 | ACINAA014_RS20970 | -
2-Amino-4-Hydroxy-6- (Erythro-1, 2, 3-Trihydroxypropyl) Dihydropteridine Triphosphate 7, 8-8, 9-Dihydrolase | 7,8-dihydroneopterin 3-triphosphate(4-) + Water -> 2,5-Diamino-6-(5-triphosphoryl-3,4-trihydroxy-2-oxopentyl)- amino-4-oxopyrimidine | cytosol | 3.5.4.16 | ACINAA014_RS20970 | -